A KEGG organism pathway
Organism: Rhizobium sp. BT03 (Prokaryotes > Bacteria > Alphaproteobacteria > Rhizobium)
Derived from the reference map by orthology, which does not show that the pathway is active here.
Only part of this genome's gene assignments is listed here.

[Reaction sequence 1 (genes listed for only part of it)]
Step 1: Chorismate <=> 4-Hydroxybenzoate. Reaction R01302.
Step 2: 4-Hydroxybenzoate + all-trans-Polyprenyl diphosphate => 4-Hydroxy-3-polyprenylbenzoate. all-trans-Polyprenyl diphosphate + 4-Hydroxybenzoate <=> 4-Hydroxy-3-polyprenylbenzoate + Diphosphate (R05000, EC 2.5.1.39). Catalysed by 4-hydroxybenzoate polyprenyltransferase: ubiA (QMO80_001678), ubiA (QMO80_004321).
Step 3: 4-Hydroxy-3-polyprenylbenzoate => 2-Polyprenylphenol. Reaction R04985.
Step 4: 2-Polyprenylphenol => 2-Polyprenyl-6-hydroxyphenol. Reaction R08768.
Step 5: 2-Polyprenyl-6-hydroxyphenol => 2-Polyprenyl-6-methoxyphenol. 2-Polyprenyl-6-hydroxyphenol + S-Adenosyl-L-methionine <=> 2-Polyprenyl-6-methoxyphenol + S-Adenosyl-L-homocysteine (R08769, EC 2.1.1.222). Catalysed by 2-polyprenyl-6-hydroxyphenyl methylase / 3-demethylubiquinone-9 3-methyltransferase: ubiG (QMO80_003111).
Step 6: 2-Polyprenyl-6-methoxyphenol => 2-Methoxy-6-all-trans-polyprenyl-1,4-benzoquinol. Reaction R12658.
Step 7: 2-Methoxy-6-all-trans-polyprenyl-1,4-benzoquinol => 5-Methoxy-2-methyl-3-(all-trans-polyprenyl)benzene-1,4-diol. S-Adenosyl-L-methionine + 2-Methoxy-6-all-trans-polyprenyl-1,4-benzoquinol <=> S-Adenosyl-L-homocysteine + 5-Methoxy-2-methyl-3-(all-trans-polyprenyl)benzene-1,4-diol (R09737, EC 2.1.1.201). Catalysed by demethylmenaquinone methyltransferase / 2-methoxy-6-polyprenyl-1,4-benzoquinol methylase: ubiE (QMO80_002221).
Step 8: 5-Methoxy-2-methyl-3-(all-trans-polyprenyl)benzene-1,4-diol => 3-Demethylubiquinol. 5-Methoxy-2-methyl-3-(all-trans-polyprenyl)benzene-1,4-diol + Reduced acceptor + Oxygen <=> 3-Demethylubiquinol + Acceptor + H2O (R12067, EC 1.14.99.60). Catalysed by 3-demethoxyubiquinol 3-hydroxylase: QMO80_004318.
Step 9: 3-Demethylubiquinol => Ubiquinol. S-Adenosyl-L-methionine + 3-Demethylubiquinol <=> S-Adenosyl-L-homocysteine + Ubiquinol (R12657, EC 2.1.1.64). Catalysed by 2-polyprenyl-6-hydroxyphenyl methylase / 3-demethylubiquinone-9 3-methyltransferase: ubiG.

[Further reactions]
- (1R,6R)-6-Hydroxy-2-succinylcyclohexa-2,4-diene-1-carboxylate => 2-Succinylbenzoate. 2-Succinylbenzoate + H2O <=> (1R,6R)-6-Hydroxy-2-succinylcyclohexa-2,4-diene-1-carboxylate (R04031, EC 4.2.1.113). Catalysed by o-succinylbenzoate synthase: menC (QMO80_002585).
- Demethylmenaquinol => Menaquinol. Demethylmenaquinol + S-Adenosyl-L-methionine <=> Menaquinol + S-Adenosyl-L-homocysteine (R09736, EC 2.1.1.163). Catalysed by demethylmenaquinone methyltransferase / 2-methoxy-6-polyprenyl-1,4-benzoquinol methylase: ubiE.
- Links 2-Polyprenyl-3-methyl-6-methoxy-1,4-benzoquinone and 2-Polyprenyl-3-methyl-5-hydroxy-6-methoxy-1,4-benzoquinone. 2-Polyprenyl-3-methyl-6-methoxy-1,4-benzoquinone + Reduced acceptor + Oxygen <=> 2-Polyprenyl-3-methyl-5-hydroxy-6-methoxy-1,4-benzoquinone + Acceptor + H2O (R08775, EC 1.14.13.-). Catalysed by 3-demethoxyubiquinol 3-hydroxylase: QMO80_004318.
- 2-Polyprenyl-6-methoxy-1,4-benzoquinone + S-Adenosyl-L-methionine <=> 2-Polyprenyl-3-methyl-6-methoxy-1,4-benzoquinone + S-Adenosyl-L-homocysteine (R08774). Catalysed by demethylmenaquinone methyltransferase / 2-methoxy-6-polyprenyl-1,4-benzoquinol methylase: ubiE.

Name of this pathway: Ubiquinone and other terpenoid-quinone biosynthesis - Rhizobium sp. BT03
KEGG pathway rhiz00130
Class: Metabolism > Metabolism of cofactors and vitamins
